One subsystem of EMBL GEMs Sphingomonas paucimobilis NBRC 13935, a genome-scale metabolic model of Sphingomonas paucimobilis NBRC 13935: 5 reactions and 3 genes.
The model file names no subsystems; reactions are grouped by the subsystem or pathway that their identifiers have in BiGG, VMH, KEGG or MetaCyc, so a group may be only a fragment of its pathway.

1. 5 carboxymethyl 2 hydroxymuconate delta isomerase, EC 5.3.3.10
   5-Carboxymethyl-2-hydroxymuconate -> 5-Carboxy-2-oxohept-3-enedioate  (cytosol)

2. 5 carboxy 2 oxohept 3 enedioate decarboxylation
   H+ + 5-Carboxy-2-oxohept-3-enedioate -> CO2 + 2-Hydroxyhepta-2-4-dienedioate  (cytosol)
   Genes: I6G65_RS14915 or I6G65_RS11060

3. 2hh24dd hydratase
   H2O + 2-Hydroxyhepta-2-4-dienedioate -> 4-Hydroxy-2-ketopimelate  (cytosol)

4. 4h2kpi Lyase, EC 4.1.2.52
   4-Hydroxy-2-ketopimelate -> Pyruvate + Succinic semialdehyde  (cytosol)

5. 3 4 dihydroxyphenylacetate 2 3 dioxygenase, EC 1.13.11.15
   O2 + 3-4-Dihydroxyphenylacetate -> H+ + 2-Hydroxy-5-carboxymethylmuconate-Semialdehyde  (cytosol)
   Genes: I6G65_RS03075

Genes: I6G65_RS03075, I6G65_RS14915, I6G65_RS11060

Subsystem: 4 hydroxyphenylacetate catabolism